Pathway: Nitrogen cycle - Yersinia pseudotuberculosis IP 31758 (serotype O:1b)
KEGG pathway ypi01310
Organism: Yersinia pseudotuberculosis IP 31758 (serotype O:1b) (Prokaryotes > Bacteria > Enterobacteria > Yersinia)
Genes are placed on KEGG's reference pathway by orthology. The organism may not use every step.
Class: Pathway map

This map is essentially the same as map00910 Nitrogen metabolism, but an emphasis here is how chemical compounds are transformed as a biogeochemical cycle and how different microorganisms are involved in specific transformation processes represented by KEGG module M numbers. They include: nitrogen fixation of converting atmospheric nitrogen to ammonia by diazotrophs, such as Rhizobium and Klebsiella, nitrification or oxidation of ammonia to nitrite and nitrate by denitrifying bacteria, such as Nitrosospira, denitrification or reduction of nitrate ultimately to molecular nitrogen by denitrifying bacteria, such as Pseudomonas, dissimilatory nitrate reduction from nitrate to ammonia by many bacteria including Enterobacteria, and annamox or anaerobic ammonium oxidation for conversion of nitrite and ammonium ion directly to molecular nitrogen by certain Planctomycetota. In the nitrogen cycle, eukaryotes are involved only in the energy-consuming assimilatory nitrate reduction. More details of organism groups responsible for each transformation step can be viewed from Taxonomy mapping.

Dissimilatory nitrate reduction, nitrate => ammonia (module M00530, complete in this genome)
Step 1: Nitrate => Nitrite. Nitrite + Acceptor + H2O <=> Nitrate + Reduced acceptor (R00798, EC 1.7.99.-). Catalysed by nitrate reductase (cytochrome): napA (YpsIP31758_1273); nitrate reductase (cytochrome), electron transfer subunit: napB (YpsIP31758_1274). Alternatively: 2 Ferrocytochrome + Nitrate <=> 2 Ferricytochrome + Nitrite + H2O (R03071, EC 1.9.6.1). Catalysed by nitrate reductase (cytochrome): napA.
Step 2: Nitrite => Ammonia. Ammonia + 3 NAD+ + 2 H2O <=> Nitrite + 3 NADH + 3 H+ (R00787, EC 1.7.1.15). Catalysed by nitrite reductase (NADH) large subunit: nirB (YpsIP31758_3956); nitrite reductase (NADH) small subunit: nirD (YpsIP31758_3957).

Modules complete in this genome
* Dissimilatory nitrate reduction, nitrate => ammonia (M00530)
